Cholesterol metabolism in Fusobacterium gonidiaformans 3-1-5R
Subsystem of AGORA 1.03 Fusobacterium gonidiaformans 3-1-5R, a genome-scale metabolic model of Fusobacterium gonidiaformans 3-1-5R. It holds 3 reactions and 3 genes.

1. Dimethylallyltranstransferase (DMATT), EC 2.5.1.1
   Dimethylallyl diphosphate + Isopentenyl diphosphate -> Geranyl diphosphate + Diphosphate  (cytosol)
   Genes: 469605.3.peg.1052 or 469605.3.peg.1265

2. Geranyltranstransferase (GRTT), EC 2.5.1.10
   Geranyl diphosphate + Isopentenyl diphosphate -> Farnesyl diphosphate + Diphosphate  (cytosol)
   Genes: 469605.3.peg.1052 or 469605.3.peg.1265

3. Farnesyltranstransferase (FRTT), EC 2.5.1.29
   Farnesyl diphosphate + Isopentenyl diphosphate -> 2-trans,6-trans,10-trans-geranylgeranyl diphosphate(3-) + Diphosphate  (cytosol)
   Genes: 469605.3.peg.1485